A KEGG organism pathway
Organism: Klebsiella variicola 342 (Prokaryotes > Bacteria > Enterobacteria > Klebsiella)
Derived from the reference map by orthology, which does not show that the pathway is active here.

## Genes
* nth (KPK_2378): endonuclease III [K10773; EC 3.2.2.-, 4.2.99.18]
* ung (KPK_1218): uracil-DNA glycosylase [K03648; EC 3.2.2.27]
* mutY (KPK_0716): A/G-specific adenine glycosylase [K03575; EC 3.2.2.31]
* mutM (KPK_0119): formamidopyrimidine-DNA glycosylase [K10563; EC 3.2.2.23, 4.2.99.18]
* nei (KPK_3844): endonuclease VIII [K05522; EC 3.2.2.-, 4.2.99.18]
* alkA (KPK_1646): DNA-3-methyladenine glycosylase 2 [K01247; EC 3.2.2.21]
* tag (KPK_0199): DNA-3-methyladenine glycosylase I [K01246; EC 3.2.2.20]
* mug (KPK_0643): G/U mismatch-specific DNA glycosylase [K03649; EC 3.2.2.28]
* xth (KPK_3223): exodeoxyribonuclease III [K01142; EC 3.1.11.2]
* nfo (KPK_1569): endonuclease 4 [K01151; EC 3.1.21.2]
* polA (KPK_5510): DNA polymerase I [K02335; EC 2.7.7.7]
* recJ (KPK_0778): single-stranded-DNA-specific exonuclease RecJ [K07462; EC 3.1.-.-]
* ligA (KPK_1381): DNA ligase, NAD-dependent [K01972; EC 6.5.1.2]
* ligB (KPK_0101): NAD(+)-dependent DNA ligase LigB [K01972; EC 6.5.1.2]

This pathway is Base excision repair - Klebsiella variicola 342.
KEGG pathway kpe03410
Class: Genetic Information Processing > Replication and repair
